1720194.0 (lanl/friendlyNets): Sulfur metabolism
Organism: Clostridium sp. AT4
3 reactions and 1 gene.
The model file names no subsystems; reactions are grouped by the subsystem or pathway that their identifiers have in BiGG, VMH, KEGG or MetaCyc, so a group may be only a fragment of its pathway.

reaction | equation | compartment | EC | gene rule | PMID
rxn05239_c0: adenosine 3',5'-bisphosphate,sulfite:oxidized-thioredoxin oxidoreductase (3'-phosphoadenosine-5'-phosphosulfate -forming) | 3-phosphoadenylylsulfate + trdrd → Adenosine 3-5-bisphosphate + H+ + Sulfite + trdox | cytosol | 1.8.4.8 | WP_066545927.1 | -
rxn01415_c0: Trithionate thiosulfohydrolase | Sulfate + H+ + H2S2O3 → Trithionate + H2O | cytosol | 3.12.1.1 | - | -
rxn00623_c0: hydrogen-sulfide:NADP+ oxidoreductase | 3 H2O + 3 NADP + H2S → 3 NADPH + 3 H+ + Sulfite | cytosol | 1.8.1.2, 1.8.2.2 | - | -